41276.4 (emmamglass/ProbioticsAndWomensHealth): Biotin metabolism
Organism: Brevundimonas vesicularis
5 reactions and 6 genes.
The model file names no subsystems; reactions are grouped by the subsystem or pathway that their identifiers have in BiGG, VMH, KEGG or MetaCyc, so a group may be only a fragment of its pathway.
Identifiers like brg:A4249_00075 are KEGG genes, often of other species, which seem to stand in for this genome's matching genes.

1. Pimelyl-[Acyl-Carrier Protein] Methyl Ester Hydrolase, EC 3.1.1.85
   O-[S-(6-methoxycarbonylhexanoyl)pantetheine-4'-phosphoryl]-L-serine(1-) residue + H2O <-> 7-Hydroxy-7-oxoheptanoyl-[acyl-carrier protein] + Methanol  (cytosol)
   Genes: brg:A4249_00075 or bvc:CEP68_09785 or gsu:GSU2628

2. Biotin:CoA ligase (AMP-forming), EC 6.2.1.11, 6.3.4.10, 6.3.4.11
   BIOT + ATP -> Biotinyl-5-AMP + PPi  (cytosol)
   Genes: bvc:CEP68_00365

3. Biotinyl-5'-AMP:apo-[carboxylase] ligase (AMP-forming), EC 6.3.4.10, 6.3.4.11, 6.3.4.15
   Apo-[carboxylase] + Biotinyl-5-AMP <-> AMP + 2 H+ + Holo-[carboxylase]  (cytosol)
   Genes: bvc:CEP68_00365

4. 7,8-Diaminononanoate:carbon-dioxide cyclo-ligase, EC 6.3.3.3
   7-8-Diaminononanoate + ATP + CO2 -> Dethiobiotin + ADP + Phosphate + 3 H+  (cytosol)
   Genes: sgl:SG1466

5. S-Adenosyl-L-Methionine:Malonyl-Coa O-Methyltransferase, EC 2.1.1.197
   S-Adenosyl-L-methionine + Malonyl-CoA <-> Malonyl-CoA methyl ester + S-Adenosyl-homocysteine  (cytosol)
   Genes: hhc:M911_15510